249188.3 (emmamglass/ProbioticsAndWomensHealth): Reactions with no subsystem
Organism: Parahaemophilus pittmaniae
82 reactions and 79 genes.
The model names genes by KEGG entries, such as labp:FJ695_01545. These are probably homologs, not this organism's own genes.

1. ATP:N-acetyl-D-glucosamine 1-phosphotransferase (rxn15882_c), EC 2.7.1.162
   ATP + N-Acetyl-beta-D-glucosamine <-> ADP + 2-acetamido-2-deoxy-1-O-phosphonato-alpha-D-glucopyranose + H+  (cytosol)
   Genes: labp:FJ695_01545 or sgn:SGRA_0649

2. R05617_c (rxn31476_c)
   14 Farnesylfarnesylgeraniol + 37 1-4-Dihydroxy-2-naphthoate <-> 47 2dmmq7 + 27 CO2 + 14 PPi + 135 H+  (cytosol)
   Genes: hpit:NCTC13334_00051

3. N-Acetylmuramoyl-Ala amidohydrolase (rxn02875_c), EC 3.5.1.28
   N-Acetylmuramoyl-Ala + H2O <-> N-Acetyl-D-muramoate + L-Alanine  (cytosol)
   Genes: hpit:NCTC13334_00523 or hmo:HM1_2867 or eaa:I862_03075 or hpit:NCTC13334_01975 or roc:HF520_02550

4. Protein biosynthesis (protein_rxn)
   0.5 L-Alanine + 0.25 L-Arginine + 0.5 L-Asparagine + 0.5 L-Aspartate + 0.05 L-Cysteine + 0.25 L-Glutamine + 0.5 L-Glutamate + 0.5 Glycine + 0.05 L-Histidine + 0.5 L-Isoleucine + 0.5 L-Leucine + 0.5 L-Lysine + 0.25 L-Methionine + 0.5 L-Phenylalanine + 0.25 L-Proline + 0.5 L-Serine + 0.5 L-Threonine + 0.05 L-Tryptophan + 0.25 L-Tyrosine + 0.5 L-Valine + H2O + 20 ATP -> Protein biosynthesis + 20 ADP + 20 Phosphate  (cytosol)

5. Biomass Reaction (biomass_GmNeg)
   0.4 Protein biosynthesis + 0.15 RNA transcription + 0.05 DNA replication + 0.05 Lipid + 0.2 Cofactor Pool + 20 H2O + 20 ATP -> Biomass + 20 ADP + 20 Phosphate  (cytosol)

6. Hydrogen Sulfide Nadp Oxidoreductase (rxn31408_c)
   3 H2O + NADP + H2S <-> NADPH + 5 H+ + Sulfite  (cytosol)
   Genes: hpit:NCTC13334_01944 or gpo:GPOL_c17950 or hpit:NCTC13334_01945

7. O3-Acetyl-L-serine acetate-lyase (adding hydrogen sulfide) (rxn33241_c), EC 2.5.1.47, 2.5.1.49
   H2S2O3 + O-Acetyl-L-serine + trdrd <-> Acetate + H+ + Sulfite + L-Cysteine + trdox  (cytosol)
   Genes: hpit:NCTC13334_00354 or chel:AL346_18105 or hpit:NCTC13334_01345 or pfla:Pflav_073950

8. O-Succinylhomoserine (Thiol)-Lyase (rxn32907_c), EC 2.5.1.48
   L-Cysteine + O-Succinyl-L-homoserine -> Cystathionine + Succinate + H+  (cytosol)
   Genes: hpit:NCTC13334_01158

9. Os03g0599800 protein (rxn21936_c), EC 5.4.99.30
   UDP-L-arabinofuranose <-> UDP-L-arabinose  (cytosol)
   Genes: hpit:NCTC13334_00996

10. Cyanoglycoside glucohydrolase (rxn32425_c), EC 3.2.1.21
   Cyanoglycoside + H2O <-> Cyanohydrin + D-Glucose  (cytosol)
   Genes: now:GBF35_11770

11. B-Galactosidase (rxn29965_c), EC 3.2.1.108, 3.2.1.23
   D-Glucose + Galactose -> LACT + H2O  (cytosol)
   Genes: hpit:NCTC13334_01930

12. Purine-Nucleoside:Phosphate Ribosyltransferase (rxn01684_c), EC 2.4.2.1
   Purine + Ribose 1-phosphate -> Nebularine + Phosphate  (cytosol)
   Genes: hpit:NCTC13334_00361

13. ATP:adenylylsulfate 3'-phosphotransferase (rxn03372_c), EC 2.7.1.25
   Adenylylselenate + ATP <-> 3'-Phosphoadenylylselenate + ADP + H+  (cytosol)
   Genes: pla:Plav_3064 or alus:STSP2_00020 or nio:NITINOP_1277 or ksc:CD178_02331

14. 4-(phosphonooxy)threonine:NAD oxidoreductase (rxn11663_c), EC 1.1.1.262
   NAD + 4-(Phosphonooxy)-threonine -> NADH + CO2 + 3-Amino-2-oxopropyl phosphate  (cytosol)
   Genes: rhj:HZY79_12550

15. (FeFe)-hydrogenase (rxn35454_c), EC 1.12.7.2, 1.12.99.-
   2 H+ + 2 Reducedferredoxin <-> H2 + 2 Oxidizedferredoxin  (cytosol)
   Genes: ppd:Ppro_2783 or emi:Emin_1130

16. Hydrogen-sulfide:ferredoxin oxidoreductase (rxn35488_c), EC 1.8.7.1
   Selenite + 7 H+ + 6 Reducedferredoxin <-> Selenide + 3 H2O + 6 Oxidizedferredoxin  (cytosol)
   Genes: wsu:WS1004

17. Hydrogen selenide:NADP+ oxidoreductase (rxn06418_c), EC 1.8.1.2
   3 H2O + 3 NADPH + Selenide <-> 3 NADP + 10 H+ + Selenite  (cytosol)

18. rxn41598_c, EC 1.18.6.2
   N2 + 40 H2O + 40 ATP + 12 Reduced-ferredoxins <-> 40 ADP + 40 Phosphate + 2 NH3 + 26 H+ + 3 H2 + 12 Oxidized-ferredoxins  (cytosol)

19. 3'(2'),5'-BISPHOSPHATE-NUCLEOTIDASE-RXN (rxn32810_c), EC 3.1.3.7
   H2O + Adenosine 3-5-bisphosphate -> Phosphate + AMP  (cytosol)
   Genes: hpit:NCTC13334_00772 or hpit:NCTC13334_01616 or dal:Dalk_2742

20. Acylphosphatase (rxn34191_c), EC 3.6.1.7
   1,3-Bisphospho-D-glycerate + H2O -> Phosphate + H+ + 3-Phosphoglycerate  (cytosol)
   Genes: pecq:AD017_30410 or hpit:NCTC13334_01671

21. Monocarboxylic acid amide amidohydrolase (rxn06522_c), EC 3.5.1.4
   Monocarboxylic acid amide + H2O <-> Carboxylic acid + NH3  (cytosol)
   Genes: lagg:B0E33_10030

22. 1.3.1.10-RXN (rxn37889_c), EC 1.3.1.104, 1.3.1.39
   Acyl-[acyl-carrier protein] + NADP <-> trans-2,3-Dehydroacyl-[acyl-carrier protein] + NADPH + H+  (cytosol)
   Genes: hpit:NCTC13334_01339

23. tRNA containing 5-carboxymethylaminomethyl-2-thiouridine:oxygenoxidoreductase (rxn13976_c), EC 1.5.3.-
   tRNA containing cnm5s2U + H2O + O2 <-> tRNA containing 5-aminomethyl-2-thiouridine + H2O2 + Glyoxalate  (cytosol)
   Genes: hpit:NCTC13334_01882

24. S-adenosyl-L-methionine:tRNA 5-methylaminomethyl-2-thiouridinemethyltransferase (rxn14216_c), EC 2.1.1.61
   tRNA containing 5-aminomethyl-2-thiouridine + S-Adenosyl-L-methionine <-> tRNA containing 5-methylaminomethyl-2-thiouridylate + S-Adenosyl-homocysteine + H+  (cytosol)
   Genes: hpit:NCTC13334_01882

25. NADH:(quinone-acceptor) oxidoreductase (rxn06429_c), EC 1.6.5.2
   Vitamin K + NADH + H+ <-> Reduced Vitamin K + NAD  (cytosol)
   Genes: csb:CLSA_c08550 or hpit:NCTC13334_00624 or dgi:Desgi_2643 or meth:MBMB1_1731 or hpit:NCTC13334_01357 or meto:CIT02_09205 or esj:SJ05684_b55300

26. (S)-2-Acetolactate pyruvate-lyase (carboxylating) (rxn34626_c), EC 2.2.1.6
   Pyruvate + 2-Hydroxyethyl-ThPP <-> (2S)-2-hydroxy-2-methyl-3-oxobutanoate + TPP  (cytosol)
   Genes: hpit:NCTC13334_01327 or hpit:NCTC13334_00666 or hpit:NCTC13334_01326 or hpit:NCTC13334_00667

27. (S)-2-Aceto-2-hydroxybutanoate pyruvate-lyase (carboxylating) (rxn31792_c), EC 2.2.1.6
   2-Oxobutyrate + 2-Hydroxyethyl-ThPP <-> 2-Aceto-2-hydroxybutanoate + TPP  (cytosol)
   Genes: hpit:NCTC13334_01327 or hpit:NCTC13334_00666 or hpit:NCTC13334_01326 or hpit:NCTC13334_00667

28. 2-Acetolactate pyruvate-lyase (carboxylating) (rxn33391_c), EC 2.2.1.6
   Pyruvate + 2-Hydroxyethyl-ThPP <-> TPP + ALCTT  (cytosol)
   Genes: hpit:NCTC13334_01327 or hpit:NCTC13334_01326 or hpit:NCTC13334_00667

29. Pled (rxn26310_c), EC 2.7.7.65
   2 GTP <-> cdiGMP + 2 PPi + 2 H+  (cytosol)
   Genes: ctm:Cabther_A2208 or gba:J421_2715 or orm:HTY61_05640 or afw:Anae109_3583

30. [enzyme]-S-sulfanylcysteine:tRNA-uridine sulfurtransferase(ATP-hydrolysing) (rxn14132_c), EC 2.8.1.4
   tRNA uridine + C15812 + ATP <-> tRNA containing s2U + C15811 + PPi + AMP  (cytosol)
   Genes: rxy:Rxyl_1354 or hpit:NCTC13334_01037

31. tRNA-guanine:queuine tRNA-ribosyltransferase (rxn06485_c), EC 2.4.2.29
   Base Q + tRNA guanine <-> tRNA queuine + Guanine  (cytosol)
   Genes: psf:PSE_3210 or hpit:NCTC13334_02018

32. (5-L-Glutamyl)-Peptide:Se-Methylselenocysteine 5-Glutamyltransferase (rxn06817_c), EC 2.3.2.2
   Se-Methylselenocysteine + (5-L-Glutamyl)-peptide <-> 5-L-Glutamyl-Se-methylselenocysteine + Peptide  (cytosol)
   Genes: hpit:NCTC13334_01278

33. gamma-glutamyltranspeptidase family protein (rxn31675_c), EC 2.3.2.2
   Leukotriene C4 + H2O <-> LTD4 + 2-Aminoglutaric acid  (cytosol)
   Genes: hpit:NCTC13334_01278

34. Gamma Glutamyl Beta Aminopropiononitrile Amidohydrolase (rxn31443_c)
   2-Aminoglutaric acid + H+ + L-3-Cyanoalanine -> gamma-Glutamyl-3-aminopropiononitrile + H2O + CO2  (cytosol)
   Genes: hpit:NCTC13334_01278

35. Udp Glucose Nad 6 Oxidoreductase (rxn31394_c)
   H2O + NAD + UDP-glucose -> NADH + 4 H+ + UDPglucuronate  (cytosol)
   Genes: asu:Asuc_0055

36. Atp:L-Selenomethione S-Adenosyltransferase (rxn03264_c), EC 2.5.1.6
   H2O + ATP + Selenomethionine <-> Se-Adenosylselenomethionine + Phosphate + PPi + H+  (cytosol)
   Genes: hpit:NCTC13334_01282

37. UDP-N-acetyl-D-glucosamine:protein-O-beta-N-acetyl-D-glucosaminyl transferase (rxn16520_c), EC 2.4.1.255
   [Protein]-L-serine + UDP-N-acetylglucosamine <-> [Protein]-3-O-(N-acetyl-D-glucosaminyl)-L-serine + UDP  (cytosol)
   Genes: htq:FRZ44_11400 or calh:IJ00_20345

38. Dihydrolipoamide Dehydrogenase (rxn38078_c), EC 1.8.1.4
   NAD + Dihydrolipoamide <-> NADH + H+ + Lipoamide  (cytosol)
   Genes: hpit:NCTC13334_01350

39. PYRUVATEDECARB-RXN (rxn38276_c), EC 1.2.4.1
   Lipoamide + Pyruvate + H+ -> S-Acetyldihydrolipoamide + CO2  (cytosol)
   Genes: hpit:NCTC13334_01348

40. 3-Methyl-2-Oxobutanoate:Lipoamide Oxidoreductase(Decarboxylating And Acceptor-2-Methylpropanoylating) (rxn30541_c), EC 1.2.4.4
   H+ + 3-Methyl-2-oxobutanoate + Lipoamide -> S-(2-Methylpropionyl)-dihydrolipoamide + CO2  (cytosol)
   Genes: phm:PSMK_10410

41. 2-oxoisovalerate dehydrogenase, putative / 3-methyl-2-oxobutanoate dehydrogenase, putative / branched-chain alpha-keto acid dehydrogenase E1 alpha subunit, putative (rxn31250_c), EC 1.2.4.4
   2-Oxo-3-methylvalerate + H+ + Lipoamide <-> S-(2-Methylbutanoyl)-dihydrolipoamide + CO2  (cytosol)
   Genes: phm:PSMK_10410

42. Aconitate Hydratase, Glyoxysome (rxn35518_c), EC 4.2.1.3
   Citrate <-> Isocitrate  (cytosol)
   Genes: hpit:NCTC13334_01721

43. 2-dehydro-L-idonate:NADP+ 5-oxidoreductase (rxn15833_c), EC 1.1.1.274
   2-Dehydro-D-galactonate + NADP <-> 2,5-diketo-D-gluconate + NADPH + H+  (cytosol)
   Genes: nmj:NM96_03950

44. CTP:tRNA cytidylyltransferase (rxn16221_c), EC 2.7.7.72
   tRNA with a 3' cytidine + CTP <-> tRNA with a 3' CC + PPi + H+  (cytosol)
   Genes: hpit:NCTC13334_01521 or bbat:Bdt_1797

45. ATP:tRNA adenylyltransferase (rxn16223_c), EC 2.7.7.72
   tRNA with a 3' CC + ATP <-> tRNA with a 3' CCA end + PPi + H+  (cytosol)
   Genes: hpit:NCTC13334_01521 or bbat:Bdt_1797

46. dTDPglucose 4-epimerase (rxn32605_c), EC 5.1.3.2
   dTDPglucose <-> dTDP-galactose  (cytosol)
   Genes: hpit:NCTC13334_01386

47. Protein N6 Octanoyl Lysine Sulfur Sulfurtransferase (rxn31528_c)
   2 S + S-Adenosyl-L-methionine + Protein N6-(octanoyl)lysine <-> L-Methionine + H+ + 5'-Deoxyadenosine + Protein N6-(lipoyl)lysine  (cytosol)
   Genes: hpit:NCTC13334_00973

48. glutathione-disulfide reductase (rxn34789_c), EC 1.8.1.7
   NADH + H+ + Oxidized glutathione <-> NAD + 2 GSH  (cytosol)
   Genes: hpit:NCTC13334_01167

49. Histidinol dehydrogenase (rxn28381_c), EC 1.1.1.23
   H2O + 2 NAD + L-Histidinol <-> 2 NADH + 3 H+ + L-Histidine  (cytosol)
   Genes: hpit:NCTC13334_01125

50. Fructokinase (rxn33497_c), EC 2.7.1.1, 2.7.1.4
   ATP + D-Fructose <-> ADP + H+ + D-fructose-6-phosphate  (cytosol)
   Genes: hpit:NCTC13334_01933

51. Glucose 6-Phosphate Dehydrogenase (G6P-A) (rxn35355_c), EC 1.1.1.49
   NADP + 6-O-phosphonato-alpha-D-glucopyranose <-> NADPH + H+ + 6-phospho-D-glucono-1-5-lactone  (cytosol)
   Genes: hpit:NCTC13334_00771

52. UDP-glucose:ditrans,octacis-undecaprenyl-phosphate glucose phosphotransferase (rxn16485_c), EC 2.7.8.31
   (2Z,6Z,10Z,14Z,18Z,22Z,26Z,30Z,34E,38E)-3,7,11,15,19,23,27,31,35,39,43-undecamethyltetratetraconta-2,6,10,14,18,22,26,30,34,38,42-undecaen-1-yl phosphate + UDP-glucose <-> alpha-D-Glucopyranosyl-diphospho-ditrans,octacis-undecaprenol + UMP  (cytosol)
   Genes: bic:LMTR13_09660

53. CDP-Diacylglycerol pyrophostatase (n-C16:0) (rxn08202_c), EC 3.6.1.26
   CDP-1,2-dihexadecanoylglycerol + H2O <-> 1,2-dihexadecanoyl-sn-glycerol 3-phosphate + CMP + H+  (cytosol)

54. Phospholipase A1 (phosphatidate, n-C16:0) (periplasm) (rxn09126_c), EC 3.1.1.32
   H2O + 1,2-dihexadecanoyl-sn-glycerol 3-phosphate <-> H+ + Palmitate + 2-hexadecanoyl-sn-glycerol 3-phosphate  (cytosol)

55. Lysophospholipase L2 (2-acylglycerophosphotidate, n-C16:0) (rxn08820_c), EC 3.1.1.5
   2-hexadecanoyl-sn-glycerol 3-phosphate + H2O <-> 2 H+ + Glycerol-3-phosphate + Palmitate  (cytosol)

56. Lysophospholipase L1 (2-acylglycerophosphotidate, n-C18:0) (periplasm) (rxn08801_c), EC 3.1.1.5
   H2O + 1-octadecanoyl-sn-glycerol 3-phosphate <-> H+ + Glycerol-3-phosphate + ocdca  (cytosol)

57. glycerol-3-phosphate acyltransferase (C14:0) (rxn08547_c), EC 2.3.1.15
   Glycerol-3-phosphate + Myristoyl-ACP <-> ACP + 1-tetradecanoyl-sn-glycerol 3-phosphate  (cytosol)

58. 1-tetradecanoyl-sn-glycerol 3-phosphate O-acyltransferase (n-C14:0) (rxn08084_c), EC 2.3.1.51
   1-tetradecanoyl-sn-glycerol 3-phosphate + H+ + Myristoyl-ACP <-> 1,2-ditetradecanoyl-sn-glycerol 3-phosphate + ACP  (cytosol)

59. CDP-Diacylglycerol pyrophostatase (n-C14:0) (rxn08200_c), EC 3.6.1.26
   CDP-1,2-ditetradecanoylglycerol + H2O <-> CMP + H+ + 1,2-ditetradecanoyl-sn-glycerol 3-phosphate  (cytosol)

60. diacylglycerol kinase (n-C14:0) (rxn08295_c), EC 2.7.1.107
   ATP + 1,2-Diacyl-sn-glycerol ditetradecanoyl <-> ADP + 1,2-ditetradecanoyl-sn-glycerol 3-phosphate  (cytosol)

61. Phosphatidylglycerol synthase (n-C16:0) (rxn09111_c), EC 2.7.8.5
   Glycerol-3-phosphate + CDP-1,2-dihexadecanoylglycerol <-> CMP + Phosphatidylglycerophosphate dihexadecanoyl  (cytosol)

62. Lipid composition (lipid_rxn)
   0.005 Phosphatidylglycerophosphate ditetradecanoyl + 0.005 Phosphatidylglycerophosphate dihexadecanoyl + 0.005 Phosphatidylglycerol dioctadecanoyl + 0.005 Diglucosyl-1,2 dipalmitoylglycerol + 0.005 Diglucosyl-1,2 dimyristoylglycerol + 0.005 Monoglucosyl-1,2 dipalmitoylglycerol + 0.005 Monoglucosyl-1,2 dimyristoylglycerol -> Lipid  (cytosol)

63. Phosphatidylglycerol synthase (n-C14:0) (rxn09109_c), EC 2.7.8.5
   Glycerol-3-phosphate + CDP-1,2-ditetradecanoylglycerol <-> CMP + Phosphatidylglycerophosphate ditetradecanoyl  (cytosol)

64. Phospholipase A2 (phosphatidate, n-C18:0) (periplasm) (rxn09149_c), EC 3.1.1.4
   H2O + 1,2-dioctadecanoyl-sn-glycerol 3-phosphate <-> 1-octadecanoyl-sn-glycerol 3-phosphate + 2 H+ + ocdca  (cytosol)

65. diacylglycerol kinase (n-C16:0) (rxn34879_c), EC 2.7.1.107
   ATP + 1,2-Diacyl-sn-glycerol dihexadecanoyl <-> ADP + 1,2-dihexadecanoyl-sn-glycerol 3-phosphate  (cytosol)

66. Fatty acid oxidation (n-C16:0) (rxn10104_c)
   7 NADH + PPi + AMP + 8 Acetyl-CoA + 8 H+ + 7 FADH2 -> 7 H2O + ATP + 7 NAD + 8 CoA + 7 FAD + Palmitate  (cytosol)

67. Fatty acid oxidation (octadecanoate) (rxn10106_c)
   8 NADH + PPi + AMP + 9 Acetyl-CoA + 9 H+ + 8 FADH2 -> ocdca + 8 H2O + ATP + 8 NAD + 9 CoA + 8 FAD  (cytosol)

68. myristoyl-UDP-glucosyltransferase (monoglucosyl) (rxn10281_c)
   1,2-Diacyl-sn-glycerol ditetradecanoyl + UDP-glucose <-> UDP + Monoglucosyl-1,2 dimyristoylglycerol  (cytosol)

69. myristoyl-UDP-glucosyltransferase (diglucosyl) (rxn10272_c)
   UDP-glucose + Monoglucosyl-1,2 dimyristoylglycerol <-> UDP + Diglucosyl-1,2 dimyristoylglycerol  (cytosol)

70. Cofactor Pool (cofactor_rxn)
   0.005 Ca2+ + 0.005 K+ + 0.005 BIOT + 0.005 PAN + 0.005 Pyridoxol + 0.005 Folate + 0.005 Nicotinamide + 0.005 ABEE + 0.005 Riboflavin + 0.005 Thiamin + 0.005 Co2+ + 0.005 Mn2+ + 0.005 Mg + 0.005 Na+ + 0.005 Fe2+ + 0.005 Cl- + 0.005 Acetyl-CoA + 0.0005 CoA + 0.0005 FAD + 0.005 NAD + 0.005 NADH + 0.005 NADP + 0.005 NADPH + 0.005 ATP + 0.005 ADP + 0.5 Phosphate + 0.005 PPi + 0.005 GTP + 0.005 GDP -> Cofactor Pool  (cytosol)

71. Protoporphyrinogen oxidase (rxn32239_c), EC 1.3.3.4
   3 O2 + 6 H+ + ProtoporphyrinogenIX <-> 6 H2O + Protoporphyrin  (cytosol)

72. DNA replication (dna_rxn)
   dATP + 0.5 dCTP + TTP + 0.5 dGTP + 4 ATP + H2O -> DNA replication + 4 ADP + 4 Phosphate + PPi  (cytosol)

73. palmitoyl-UDP-glucosyltransferase (monoglucosyl) (rxn10280_c)
   1,2-Diacyl-sn-glycerol dihexadecanoyl + UDP-glucose <-> UDP + Monoglucosyl-1,2 dipalmitoylglycerol  (cytosol)

74. palmitoyl-UDP-glucosyltransferase (diglucosyl) (rxn10271_c)
   UDP-glucose + Monoglucosyl-1,2 dipalmitoylglycerol <-> UDP + Diglucosyl-1,2 dipalmitoylglycerol  (cytosol)

75. RNA transcription (rna_rxn)
   0.5 CTP + 0.5 UTP + 2 ATP + 0.5 GTP + H2O -> RNA transcription + 2 ADP + 2 Phosphate + PPi  (cytosol)

76. Sodium Pump (rxn18910_c), EC 3.6.3.9, 7.2.2.l
   H2O [extracellular] + ATP [cytosol] + 2 K+ [extracellular] + 3 Na+ [extracellular] <-> ADP [cytosol] + Phosphate [cytosol] + H+ [cytosol] + 2 K+ [cytosol] + 3 Na+ [cytosol]

77. Acetyl-Coa Carboxylase (Biotin-Dependent) (rxn34705_c), EC 6.4.1.2
   Carboxybiotin-carboxyl-carrier protein + Acetyl-CoA <-> Holo-[carboxylase] + Malonyl-CoA  (cytosol)
   Genes: hpit:NCTC13334_01546 or hpit:NCTC13334_01992

78. biotin carboxylase (rxn34708_c), EC 6.3.4.14
   ATP + H2CO3 + Holo-[carboxylase] <-> ADP + Phosphate + H+ + Carboxybiotin-carboxyl-carrier protein  (cytosol)
   Genes: hpit:NCTC13334_00886

79. Nitrite:(acceptor) oxidoreductase (rxn14173_c), EC 1.7.99.4
   H2O + Nitrite + 2 Cytochrome c3+ <-> Nitrate + 3 H+ + 2 Cytochrome c2+  (cytosol)
   Genes: hpit:NCTC13334_00931

80. Cytochrome C Oxidase (rxn33884_c), EC 1.7.2.1, 1.9.3.1
   O2 + 4 H+ + 4 Cytochrome c2+ <-> 2 H2O + 4 Cytochrome c3+  (cytosol)
   Genes: hhy:Halhy_4875

81. cardiolipin hydrolase (periplasm, n-C18:0) (rxn08224_c)
   cardiolipin tetraoctadecanoyl + H2O <-> 1,2-dioctadecanoyl-sn-glycerol 3-phosphate + Phosphatidylglycerol dioctadecanoyl  (cytosol)

82. cardiolipin synthase (periplasmic, n-C18:0) (rxn08231_c)
   2 Phosphatidylglycerol dioctadecanoyl <-> Glycerol + cardiolipin tetraoctadecanoyl  (cytosol)